One subsystem of AGORA2 Acinetobacter baumannii ABNIH22, a genome-scale metabolic model of Acinetobacter baumannii ABNIH22, version 2.01: 305 reactions (part 2 of 2).

- Glycylproline [extracellular space] <-> Glycylproline [periplasm]. Glycylproline diffusion extracellular to periplasm, no gene assigned.
- ATP [cytosol] + Glycylproline [periplasm] + H2O [cytosol] -> ADP [cytosol] + Glycylproline [cytosol] + H+ [cytosol] + phosphate [cytosol]. Glycyl-L-proline transport via ABC system, periplasmatic, no gene assigned.
- Glycyl-L-tyrosine [extracellular space] <-> Glycyl-L-tyrosine [periplasm]. Glycyl-L-tyrosine diffusion extracellular to periplasm, no gene assigned.
- ATP [cytosol] + Glycyl-L-tyrosine [periplasm] + H2O [cytosol] -> ADP [cytosol] + Glycyl-L-tyrosine [cytosol] + H+ [cytosol] + phosphate [cytosol]. Glycyl-L-tyrosine transport via ABC system, periplasmatic, no gene assigned.
- Glycine [extracellular space] <-> Glycine [periplasm]. Glycine diffusion extracellular to periplasm, no gene assigned.
- Glycine [periplasm] + H+ [periplasm] <-> Glycine [cytosol] + H+ [cytosol]. Glycine Reversible Transport via Proton Symport, periplasmatic, no gene assigned.
- H2O [extracellular space] <-> H2O [periplasm]. Water diffusion extracellular to periplasm, no gene assigned.
- H2O [periplasm] <-> H2O [cytosol]. H2O Transport via Diffusion, periplasmatic, no gene assigned.
- Malonate [extracellular space] <-> Malonate [periplasm]. Malonate diffusion extracellular to periplasm, no gene assigned.
- Malonate [periplasm] + Sodium [periplasm] <-> Malonate [cytosol] + Sodium [cytosol]. Transport of malonate [extraorganism-cytosol](secondary symport), periplasmatic, no gene assigned.
- Hexadecanoate (n-C16:0) [extracellular space] <-> Hexadecanoate (n-C16:0) [periplasm]. Hexadecanoate (n-C16:0) diffusion extracellular to periplasm, no gene assigned.
- H+ [periplasm] + Hexadecanoate (n-C16:0) [periplasm] -> H+ [cytosol] + Hexadecanoate (n-C16:0) [cytosol]. Hexadecanoate transport via proton symport, periplasmatic, no gene assigned.
- hexanesulfonate [extracellular space] <-> hexanesulfonate [periplasm]. hexanesulfonate diffusion extracellular to periplasm, no gene assigned.
- ATP [cytosol] + H2O [cytosol] + hexanesulfonate [periplasm] -> ADP [cytosol] + H+ [cytosol] + hexanesulfonate [cytosol] + phosphate [cytosol]. hexanesulfonate transport via ABC system, periplasmatic, no gene assigned.
- ATP [cytosol] + H2O [cytosol] + Hg2+ [cytosol] -> ADP [cytosol] + H+ [cytosol] + Hg2+ [periplasm] + phosphate [cytosol]. Mercury (Hg+2) ABC transporter, periplasmatic, no gene assigned.
- Hg2+ [extracellular space] <-> Hg2+ [periplasm]. Hg2+ diffusion extracellular to periplasm, no gene assigned.
- L-histidine [extracellular space] <-> L-histidine [periplasm]. L-histidine diffusion extracellular to periplasm, no gene assigned.
- L-histidine [cytosol] <-> L-histidine [periplasm]. Transport of L-Histidine by Y+ Transporter, periplasmatic, no gene assigned.
- ATP [cytosol] + H2O [cytosol] + L-histidine [periplasm] -> ADP [cytosol] + H+ [cytosol] + L-histidine [cytosol] + phosphate [cytosol]. L-histidine transport via ABC system, periplasmatic (EC 3.6.3.21), no gene assigned.
- H+ [periplasm] + L-histidine [periplasm] -> H+ [cytosol] + L-histidine [cytosol]. L histidine transport in via proton symport, periplasmatic, no gene assigned.
- Hypoxanthine [extracellular space] <-> Hypoxanthine [periplasm]. Hypoxanthine diffusion extracellular to periplasm, no gene assigned.
- Hypoxanthine [periplasm] <-> Hypoxanthine [cytosol]. Hypoxanthine Transport, periplasmatic, no gene assigned.
- H+ [extracellular space] <-> H+ [periplasm]. proton diffusion extracellular to periplasm, no gene assigned.
- L-isoleucine [extracellular space] <-> L-isoleucine [periplasm]. L-isoleucine diffusion extracellular to periplasm, no gene assigned.
- H+ [periplasm] + L-isoleucine [periplasm] <-> H+ [cytosol] + L-isoleucine [cytosol]. L-isoleucine reversible transport via proton symport, periplasmatic, no gene assigned.
- Isethionic acid [extracellular space] <-> Isethionic acid [periplasm]. Isethionic acid diffusion extracellular to periplasm, no gene assigned.
- ATP [cytosol] + H2O [cytosol] + Isethionic acid [periplasm] -> ADP [cytosol] + H+ [cytosol] + Isethionic acid [cytosol] + phosphate [cytosol]. isethionate transport via ABC system, periplasmatic, no gene assigned.
- D-lactate [extracellular space] <-> D-lactate [periplasm]. D-lactate diffusion extracellular to periplasm, no gene assigned.
- H+ [periplasm] + D-lactate [periplasm] <-> H+ [cytosol] + D-lactate [cytosol]. D-Lactate Transport via Proton Symport, periplasmatic, no gene assigned.
- L-lactate [extracellular space] <-> L-lactate [periplasm]. L-lactate diffusion extracellular to periplasm, no gene assigned.
- H+ [periplasm] + L-lactate [periplasm] <-> H+ [cytosol] + L-lactate [cytosol]. L-Lactate Reversible Transport via Proton Symport, periplasmatic, no gene assigned.
- L-cysteate(1-) [extracellular space] <-> L-cysteate(1-) [periplasm]. L-cysteate(1-) diffusion extracellular to periplasm, no gene assigned.
- L-cysteate(1-) [periplasm] + ATP [cytosol] + H2O [cytosol] -> L-cysteate(1-) [cytosol] + ADP [cytosol] + H+ [cytosol] + phosphate [cytosol]. L-cysteate transport via ABC system, periplasmatic, no gene assigned.
- L-leucine [extracellular space] <-> L-leucine [periplasm]. L-leucine diffusion extracellular to periplasm, no gene assigned.
- H+ [periplasm] + L-leucine [periplasm] <-> H+ [cytosol] + L-leucine [cytosol]. L-leucine reversible transport via proton symport, periplasmatic, no gene assigned.
- L-lysine [extracellular space] <-> L-lysine [periplasm]. L-lysine diffusion extracellular to periplasm, no gene assigned.
- H+ [periplasm] + L-lysine [cytosol] -> H+ [cytosol] + L-lysine [periplasm]. L-lysine transport out via proton antiport (cytoplasm to extracellular), periplasmatic, no gene assigned.
- Maltose [extracellular space] <-> Maltose [periplasm]. Maltose diffusion extracellular to periplasm, no gene assigned.
- Maltose [periplasm] + Phosphoenolpyruvate [cytosol] -> Maltose 6-phosphate [cytosol] + Pyruvate [cytosol]. maltose transport via PEP:Pyr PTS, periplasmatic, no gene assigned.
- L-malate [extracellular space] <-> L-malate [periplasm]. (S)-malate(2-) diffusion extracellular to periplasm, no gene assigned.
- 2 H+ [periplasm] + L-malate [periplasm] -> 2 H+ [cytosol] + L-malate [cytosol]. Malate transport via proton symport (2 H), periplasmatic, no gene assigned.
- H+ [periplasm] + L-malate [periplasm] <-> H+ [cytosol] + L-malate [cytosol]. L-malate reversible transport via proton symport, periplasmatic, no gene assigned.
- D-Mannose [extracellular space] <-> D-Mannose [periplasm]. D-Mannose diffusion extracellular to periplasm, no gene assigned.
- D-Mannose [periplasm] + Phosphoenolpyruvate [cytosol] -> D-Mannose 6-phosphate [cytosol] + Pyruvate [cytosol]. D-mannose transport via PEP:Pyr PTS, periplasmatic, no gene assigned.
- methanol [extracellular space] <-> methanol [periplasm]. methanol diffusion extracellular to periplasm, no gene assigned.
- methanol [periplasm] <-> methanol [cytosol]. Methanol Diffusion, periplasmatic, no gene assigned.
- L-methionyl-L-alanine [extracellular space] <-> L-methionyl-L-alanine [periplasm]. L-methionyl-L-alanine diffusion extracellular to periplasm, no gene assigned.
- ATP [cytosol] + H2O [cytosol] + L-methionyl-L-alanine [periplasm] -> ADP [cytosol] + H+ [cytosol] + L-methionyl-L-alanine [cytosol] + phosphate [cytosol]. L-methionyl-L-alanine transport via ABC system, periplasmatic, no gene assigned.
- L-methionine-R-sulfoxide [extracellular space] <-> L-methionine-R-sulfoxide [periplasm]. L-methionine-R-sulfoxide diffusion extracellular to periplasm, no gene assigned.
- ATP [cytosol] + H2O [cytosol] + L-methionine-R-sulfoxide [periplasm] -> ADP [cytosol] + H+ [cytosol] + L-methionine-R-sulfoxide [cytosol] + phosphate [cytosol]. L-methionine R-oxide transport via ABC system, periplasmatic, no gene assigned.
- L-Methionine Sulfoxide [extracellular space] <-> L-Methionine Sulfoxide [periplasm]. L-Methionine Sulfoxide diffusion extracellular to periplasm, no gene assigned.
- ATP [cytosol] + H2O [cytosol] + L-Methionine Sulfoxide [periplasm] -> ADP [cytosol] + H+ [cytosol] + L-Methionine Sulfoxide [cytosol] + phosphate [cytosol]. L-methionine S-oxide transport via ABC system, periplasmatic, no gene assigned.
- D-Methionine [extracellular space] <-> D-Methionine [periplasm]. D-Methionine diffusion extracellular to periplasm, no gene assigned.
- ATP [cytosol] + H2O [cytosol] + D-Methionine [periplasm] -> ADP [cytosol] + H+ [cytosol] + D-Methionine [cytosol] + phosphate [cytosol]. D-methionine transport via ABC system, periplasmatic, no gene assigned.
- L-methionine [extracellular space] <-> L-methionine [periplasm]. L-methionine diffusion extracellular to periplasm, no gene assigned.
- ATP [cytosol] + H2O [cytosol] + L-methionine [periplasm] -> ADP [cytosol] + H+ [cytosol] + L-methionine [cytosol] + phosphate [cytosol]. L-methionine transport via ABC system, periplasmatic, no gene assigned.
- magnesium [extracellular space] <-> magnesium [periplasm]. magnesium diffusion extracellular to periplasm, no gene assigned.
- ATP [cytosol] + H2O [cytosol] + magnesium [periplasm] -> ADP [cytosol] + H+ [cytosol] + magnesium [cytosol] + phosphate [cytosol]. magnesium transport via ABC system, periplasmatic, no gene assigned.
- magnesium [cytosol] <-> magnesium [periplasm]. magnesium transport in/out via permease (no H+), periplasmatic, no gene assigned.
- Menaquinone 8 [cytosol] <-> Menaquinone 8 [periplasm]. Menaquinone Secretion/ Uptake (Menaquinone 8), periplasmatic, no gene assigned.
- Menaquinone 8 [extracellular space] <-> Menaquinone 8 [periplasm]. Menaquinone 8 diffusion extracellular to periplasm, no gene assigned.
- Mn2+ [extracellular space] <-> Mn2+ [periplasm]. Mn2+ diffusion extracellular to periplasm, no gene assigned.
- H+ [periplasm] + Mn2+ [periplasm] -> H+ [cytosol] + Mn2+ [cytosol]. manganese transport in via proton symport, periplasmatic, no gene assigned.
- D-Mannitol [extracellular space] <-> D-Mannitol [periplasm]. D-Mannitol diffusion extracellular to periplasm, no gene assigned.
- D-Mannitol [periplasm] + Phosphoenolpyruvate [cytosol] -> D-Mannitol 1-phosphate [cytosol] + Pyruvate [cytosol]. mannitol transport via PEP:Pyr PTS, periplasmatic, no gene assigned.
- 3-(n-Morpholino)Propanesulfonic Acid [extracellular space] <-> 3-(n-Morpholino)Propanesulfonic Acid [periplasm]. 3-(n-Morpholino)Propanesulfonic Acid diffusion extracellular to periplasm, no gene assigned.
- ATP [cytosol] + H2O [cytosol] + 3-(n-Morpholino)Propanesulfonic Acid [periplasm] -> ADP [cytosol] + H+ [cytosol] + 3-(n-Morpholino)Propanesulfonic Acid [cytosol] + phosphate [cytosol]. MOPS transport via ABC system, periplasmatic, no gene assigned.
- methanesulfonate [extracellular space] <-> methanesulfonate [periplasm]. methanesulfonate diffusion extracellular to periplasm, no gene assigned.
- ATP [cytosol] + H2O [cytosol] + methanesulfonate [periplasm] -> ADP [cytosol] + H+ [cytosol] + methanesulfonate [cytosol] + phosphate [cytosol]. methanesulfonate transport via ABC system (periplasm), periplasmatic, no gene assigned.
- Sodium [extracellular space] <-> Sodium [periplasm]. Sodium diffusion extracellular to periplasm, no gene assigned.
- Nicotinate [extracellular space] <-> Nicotinate [periplasm]. Nicotinate diffusion extracellular to periplasm, no gene assigned.
- Nicotinate [periplasm] -> Nicotinate [cytosol]. Uptake of Nicotinic Acid , periplasmatic, no gene assigned.
- Nitrosochloramphenicol [extracellular space] <-> Nitrosochloramphenicol [periplasm]. Nitrosochloramphenicol diffusion extracellular to periplasm, no gene assigned.
- Nitrosochloramphenicol [periplasm] <-> Nitrosochloramphenicol [cytosol]. Nitrosochloramphenicol transport, reversible, hypothetical reaction, periplasmatic, no gene assigned.
- Ammonium [periplasm] <-> Ammonium [cytosol]. Transport of Ammonium ion, periplasmatic, no gene assigned.
- Ammonium [extracellular space] <-> Ammonium [periplasm]. Ammonium diffusion extracellular to periplasm, no gene assigned.
- Nitrite [extracellular space] <-> Nitrite [periplasm]. Nitrite diffusion extracellular to periplasm, no gene assigned.
- Nitrate [extracellular space] <-> Nitrate [periplasm]. Nitrate diffusion extracellular to periplasm, no gene assigned.
- ATP [cytosol] + H2O [cytosol] + Nitrate [periplasm] -> ADP [cytosol] + H+ [cytosol] + Nitrate [cytosol] + phosphate [cytosol]. nitrate transport via ABC system, periplasmatic (EC 3.6.3.26), no gene assigned.
- H+ [periplasm] + Nitrate [periplasm] -> H+ [cytosol] + Nitrate [cytosol]. nitrate transport in via proton symport, periplasmatic, no gene assigned.
- Nitrazepam, Benzalin, Neozepam [extracellular space] <-> Nitrazepam, Benzalin, Neozepam [periplasm]. Nitrazepam, Benzalin, Neozepam diffusion extracellular to periplasm, no gene assigned.
- Nitrazepam, Benzalin, Neozepam [periplasm] <-> Nitrazepam, Benzalin, Neozepam [cytosol]. Nitrazepam transport, reversible, hypothetical reaction, periplasmatic, no gene assigned.
- O2 [periplasm] -> O2 [cytosol]. O2 transport in via diffusion, periplasmatic, no gene assigned.
- O2 [extracellular space] <-> O2 [periplasm]. O2 diffusion extracellular to periplasm, no gene assigned.
- octadecanoate (n-C18:0) [extracellular space] <-> octadecanoate (n-C18:0) [periplasm]. octadecanoate (n-C18:0) diffusion extracellular to periplasm, no gene assigned.
- H+ [periplasm] + octadecanoate (n-C18:0) [periplasm] -> H+ [cytosol] + octadecanoate (n-C18:0) [cytosol]. Octadecanoate transport via proton symport, periplasmatic, no gene assigned.
- oxalate(2-) [cytosol] -> oxalate(2-) [periplasm]. Oxalate secretion by diffusion, periplasmatic, no gene assigned.
- oxalate(2-) [extracellular space] <-> oxalate(2-) [periplasm]. oxalate(2-) diffusion extracellular to periplasm, no gene assigned.
- phenylacetate [extracellular space] <-> phenylacetate [periplasm]. phenylacetate diffusion extracellular to periplasm, no gene assigned.
- H+ [periplasm] + phenylacetate [periplasm] <-> H+ [cytosol] + phenylacetate [cytosol]. phenylacetate transport in via proton symporter, periplasmatic, no gene assigned.
- Lead [extracellular space] <-> Lead [periplasm]. Lead diffusion extracellular to periplasm, no gene assigned.
- ATP [cytosol] + H2O [cytosol] + Lead [cytosol] -> ADP [cytosol] + H+ [cytosol] + Lead [periplasm] + phosphate [cytosol]. Lead (Pb+2) ABC transporter, periplasmatic, no gene assigned.
- Protoheme [extracellular space] <-> Protoheme [periplasm]. Protoheme diffusion extracellular to periplasm, no gene assigned.
- ATP [cytosol] + H2O [cytosol] + Protoheme [periplasm] -> ADP [cytosol] + H+ [cytosol] + Protoheme [cytosol] + phosphate [cytosol]. Heme transport via ABC system, periplasmatic, no gene assigned.
- L-phenylalanine [extracellular space] <-> L-phenylalanine [periplasm]. L-phenylalanine diffusion extracellular to periplasm, no gene assigned.
- H+ [periplasm] + L-phenylalanine [periplasm] -> H+ [cytosol] + L-phenylalanine [cytosol]. L-phenylalanine transport via proton symport, periplasmatic, no gene assigned.
- L-phenylalanine [periplasm] <-> L-phenylalanine [cytosol]. Transport of L-Phenylalanine  via Diffusion, periplasmatic, no gene assigned.
- keto-phenylpyruvate [extracellular space] <-> keto-phenylpyruvate [periplasm]. keto-phenylpyruvate diffusion extracellular to periplasm, no gene assigned.
- H+ [periplasm] + keto-phenylpyruvate [periplasm] <-> H+ [cytosol] + keto-phenylpyruvate [cytosol]. Phenylpyruvate transport in via proton symport reversible, periplasmatic, no gene assigned.
- Pimelate [extracellular space] <-> Pimelate [periplasm]. Pimelate diffusion extracellular to periplasm, no gene assigned.
- Pimelate [periplasm] <-> Pimelate [cytosol]. pimelate transport via diffusion, reversible, periplasmatic, no gene assigned.
- ATP [cytosol] + H2O [cytosol] + phosphate [periplasm] -> ADP [cytosol] + H+ [cytosol] + 2 phosphate [cytosol]. phosphate transport via ABC system, periplasmatic, no gene assigned.
- H+ [periplasm] + phosphate [periplasm] -> H+ [cytosol] + phosphate [cytosol]. PIt6b irreversible, periplasmatic, no gene assigned.
- 3 Sodium [periplasm] + phosphate [periplasm] -> 3 Sodium [cytosol] + phosphate [cytosol]. PIt7ir, periplasmatic, no gene assigned.
- phosphate [extracellular space] <-> phosphate [periplasm]. hydrogenphosphate diffusion extracellular to periplasm, no gene assigned.
- (R)-Pantothenate [extracellular space] <-> (R)-Pantothenate [periplasm]. (R)-Pantothenate diffusion extracellular to periplasm, no gene assigned.
- Sodium [periplasm] + (R)-Pantothenate [periplasm] -> Sodium [cytosol] + (R)-Pantothenate [cytosol]. Pantothenate sodium symporter, periplasmatic, no gene assigned.
- H+ [cytosol] + Diphosphate [cytosol] -> H+ [periplasm] + Diphosphate [periplasm]. Diphosphate export via proton symport, periplasmatic, no gene assigned.
- Diphosphate [extracellular space] <-> Diphosphate [periplasm]. Diphosphate diffusion extracellular to periplasm, no gene assigned.
- L-proline [extracellular space] <-> L-proline [periplasm]. L-proline diffusion extracellular to periplasm, no gene assigned.
- L-proline [periplasm] <-> L-proline [cytosol]. Transport of Proline via Pat4, periplasmatic, no gene assigned.
- ATP [cytosol] + H2O [cytosol] + L-proline [periplasm] -> ADP [cytosol] + H+ [cytosol] + phosphate [cytosol] + L-proline [cytosol]. L-proline transport via ABC system, periplasmatic, no gene assigned.
- H+ [periplasm] + L-proline [periplasm] -> H+ [cytosol] + L-proline [cytosol]. L proline transport in via proton symport, periplasmatic, no gene assigned.
- Sodium [periplasm] + L-proline [periplasm] -> Sodium [cytosol] + L-proline [cytosol]. Na+/Proline-L Symporter, periplasmatic, no gene assigned.
- Riboflavin [extracellular space] <-> Riboflavin [periplasm]. Riboflavin diffusion extracellular to periplasm, no gene assigned.
- H+ [periplasm] + Riboflavin [periplasm] <-> H+ [cytosol] + Riboflavin [cytosol]. riboflavin transport in via proton symport reversible, periplasmatic, no gene assigned.
- Salicin [extracellular space] <-> Salicin [periplasm]. Salicin diffusion extracellular to periplasm, no gene assigned.
- Phosphoenolpyruvate [cytosol] + Salicin [periplasm] -> Pyruvate [cytosol] + Salicin 6-phosphate [cytosol]. salicin transport via PEP:Pyr PTS, periplasmatic, no gene assigned.
- D-glucitol [extracellular space] <-> D-glucitol [periplasm]. D-glucitol diffusion extracellular to periplasm, no gene assigned.
- Phosphoenolpyruvate [cytosol] + D-glucitol [periplasm] -> Pyruvate [cytosol] + D-Sorbitol 6-phosphate [cytosol]. D sorbitol transport via PEPPyr PTS, periplasmatic, no gene assigned.
- D-serine [extracellular space] <-> D-serine [periplasm]. D-serine diffusion extracellular to periplasm, no gene assigned.
- H+ [periplasm] + D-serine [periplasm] <-> H+ [cytosol] + D-serine [cytosol]. d_Serine transport via proton symport, periplasmatic, no gene assigned.
- L-serine [extracellular space] <-> L-serine [periplasm]. L-serine diffusion extracellular to periplasm, no gene assigned.
- H+ [periplasm] + L-serine [periplasm] <-> H+ [cytosol] + L-serine [cytosol]. L-serine reversible transport via proton symport, periplasmatic, no gene assigned.
- sulfate [extracellular space] <-> sulfate [periplasm]. sulfate diffusion extracellular to periplasm, no gene assigned.
- H+ [periplasm] + sulfate [periplasm] <-> H+ [cytosol] + sulfate [cytosol]. sulfate transport in via proton symport, periplasmatic, no gene assigned.
- ATP [cytosol] + H2O [cytosol] + sulfate [periplasm] -> ADP [cytosol] + H+ [cytosol] + phosphate [cytosol] + sulfate [cytosol]. sulfate transport via ABC system, periplasmatic (EC 3.6.3.25), no gene assigned.
- Spermidine [extracellular space] <-> Spermidine [periplasm]. Spermidine diffusion extracellular to periplasm, no gene assigned.
- ATP [cytosol] + H2O [cytosol] + Spermidine [periplasm] -> ADP [cytosol] + H+ [cytosol] + phosphate [cytosol] + Spermidine [cytosol]. spermidine transport via ABC system, periplasmatic (EC 3.6.3.31), no gene assigned.
- Succinate [extracellular space] <-> Succinate [periplasm]. Succinate diffusion extracellular to periplasm, no gene assigned.
- 2 H+ [periplasm] + Succinate [periplasm] -> 2 H+ [cytosol] + Succinate [cytosol]. succinate transport via proton symport (2 H), periplasmatic, no gene assigned.
- Succinate [cytosol] <-> Succinate [periplasm]. Succinate transport via diffusion, periplasmatic, no gene assigned.
- Sucrose [extracellular space] <-> Sucrose [periplasm]. Sucrose diffusion extracellular to periplasm, no gene assigned.
- Phosphoenolpyruvate [cytosol] + Sucrose [periplasm] -> Pyruvate [cytosol] + Sucrose 6-phosphate [cytosol]. sucrose transport via PEP:Pyr PTS, periplasmatic, no gene assigned.
- sulfoacetate [extracellular space] <-> sulfoacetate [periplasm]. sulfoacetate diffusion extracellular to periplasm, no gene assigned.
- ATP [cytosol] + H2O [cytosol] + sulfoacetate [periplasm] -> ADP [cytosol] + H+ [cytosol] + phosphate [cytosol] + sulfoacetate [cytosol]. sulfoacetate transport via ABC system, periplasmatic, no gene assigned.
- Taurine [extracellular space] <-> Taurine [periplasm]. Taurine diffusion extracellular to periplasm, no gene assigned.
- ATP [cytosol] + H2O [cytosol] + Taurine [periplasm] -> ADP [cytosol] + H+ [cytosol] + phosphate [cytosol] + Taurine [cytosol]. taurine transport via ABC system, periplasmatic (EC 3.6.3.36), no gene assigned.
- Thiamin [extracellular space] <-> Thiamin [periplasm]. Thiamin diffusion extracellular to periplasm, no gene assigned.
- H+ [cytosol] + Thiamin [periplasm] <-> H+ [periplasm] + Thiamin [cytosol]. Thiamine Transport in via Proton Antiport, periplasmatic, no gene assigned.
- Trehalose [extracellular space] <-> Trehalose [periplasm]. Trehalose diffusion extracellular to periplasm, no gene assigned.
- Phosphoenolpyruvate [cytosol] + Trehalose [periplasm] -> Pyruvate [cytosol] + alpha,alpha-Trehalose 6-phosphate [cytosol]. trehalose transport via PEP:Pyr PTS, periplasmatic (EC 2.7.1.69), no gene assigned.
- L-tryptophan [extracellular space] <-> L-tryptophan [periplasm]. L-tryptophan diffusion extracellular to periplasm, no gene assigned.
- H+ [periplasm] + L-tryptophan [periplasm] <-> H+ [cytosol] + L-tryptophan [cytosol]. L-tryptophan reversible transport via proton symport, periplasmatic, no gene assigned.
- thiosulfate(2-) [extracellular space] <-> thiosulfate(2-) [periplasm]. thiosulfate(2-) diffusion extracellular to periplasm, no gene assigned.
- ATP [cytosol] + H2O [cytosol] + thiosulfate(2-) [periplasm] -> ADP [cytosol] + H+ [cytosol] + phosphate [cytosol] + thiosulfate(2-) [cytosol]. thiosulfate transport via ABC system, periplasmatic (EC 3.6.3.25), no gene assigned.
- tetradecanoate (n-C14:0) [extracellular space] <-> tetradecanoate (n-C14:0) [periplasm]. tetradecanoate (n-C14:0) diffusion extracellular to periplasm, no gene assigned.
- H+ [periplasm] + tetradecanoate (n-C14:0) [periplasm] -> H+ [cytosol] + tetradecanoate (n-C14:0) [cytosol]. Tetradecanoate transport via proton symport, periplasmatic, no gene assigned.
- L-tyrosine [extracellular space] <-> L-tyrosine [periplasm]. L-tyrosine diffusion extracellular to periplasm, no gene assigned.
- H+ [periplasm] + L-tyrosine [periplasm] <-> H+ [cytosol] + L-tyrosine [cytosol]. L-tyrosine reversible transport via proton symport, periplasmatic, no gene assigned.
- uracil [extracellular space] <-> uracil [periplasm]. uracil diffusion extracellular to periplasm, no gene assigned.
- H+ [periplasm] + uracil [periplasm] -> H+ [cytosol] + uracil [cytosol]. uracil transport in via proton symport, periplasmatic, no gene assigned.
- L-valine [extracellular space] <-> L-valine [periplasm]. L-valine diffusion extracellular to periplasm, no gene assigned.
- H+ [periplasm] + L-valine [periplasm] <-> H+ [cytosol] + L-valine [cytosol]. L-valine reversible transport via proton symport, periplasmatic, no gene assigned.
- Xanthine [extracellular space] <-> Xanthine [periplasm]. Xanthine diffusion extracellular to periplasm, no gene assigned.
- H+ [periplasm] + Xanthine [periplasm] -> H+ [cytosol] + Xanthine [cytosol]. xanthine transport in via proton symport, periplasmatic, no gene assigned.

Subsystem: Transport, periplasmatic